Transport reactions in Homo sapiens (part 4 of 14)
Subsystem of model (SysBioChalmers/EnzymeConstrained_humanModels), a genome-scale metabolic model of Homo sapiens. It holds 2653 reactions and 556 genes.

466. HMR_5442
   ATP [cytosol] + GSH [cytosol] + H2O [cytosol] → ADP [cytosol] + GSH [extracellular] + Pi [cytosol]
   Genes: ABCC5

467. HMR_4940
   GSH [cytosol] + Pi [mitochondria] ⇌ GSH [mitochondria] + Pi [cytosol]
   Genes: SLC25A10
   Evidence: PMID 15845418, 16600197, 9639574

468. HMR_1035
   GSH [cytosol] ⇌ GSH [endoplasmic reticulum]

469. ATP-Binding Cassette (ABC) Tcdb:3.A.1.208.15, EC 2.3.1.86
   ATP [cytosol] + GSH [cytosol] + H2O [cytosol] → ADP [cytosol] + GSH [extracellular] + H+ [cytosol] + Pi [cytosol]
   Genes: ABCC5
   Evidence: PMID 16858612

470. HMR_6020
   pyruvate [cytosol] + retinoate [extracellular] ⇌ pyruvate [extracellular] + retinoate [cytosol]
   Genes: SLC16A8 or SLC16A6 or SLC16A7 or SLC16A3 or SLC16A1 or SLC16A4 or SLC16A5
   Evidence: PMID 12739169

471. HMR_4928
   H+ [extracellular] + pyruvate [extracellular] → H+ [cytosol] + pyruvate [cytosol]
   Genes: SLC16A8 or SLC16A6 or SLC16A7 or SLC16A3 or SLC16A1 or SLC16A4 or SLC16A5
   Evidence: PMID 12739169, 18305372

472. HMR_6015
   acetate [cytosol] + pyruvate [extracellular] ⇌ acetate [extracellular] + pyruvate [cytosol]
   Genes: SLC16A8 or SLC16A6 or SLC16A7 or SLC16A3 or SLC16A1 or SLC16A4 or SLC16A5
   Evidence: PMID 12739169

473. HMR_6031
   acetate [cytosol] + formate [extracellular] ⇌ acetate [extracellular] + formate [cytosol]
   Genes: SLC16A8 or SLC16A6 or SLC16A7 or SLC16A3 or SLC16A1 or SLC16A4 or SLC16A5
   Evidence: PMID 12739169

474. HMR_6032
   acetate [cytosol] + propanoate [extracellular] ⇌ acetate [extracellular] + propanoate [cytosol]
   Genes: SLC16A8 or SLC16A6 or SLC16A7 or SLC16A3 or SLC16A1 or SLC16A4 or SLC16A5
   Evidence: PMID 12739169

475. HMR_6033
   acetate [extracellular] + L-lactate [cytosol] ⇌ acetate [cytosol] + L-lactate [extracellular]
   Genes: SLC16A8 or SLC16A6 or SLC16A7 or SLC16A3 or SLC16A1 or SLC16A4 or SLC16A5
   Evidence: PMID 12739169

476. HMR_6034
   acetate [cytosol] + butyrate [extracellular] ⇌ acetate [extracellular] + butyrate [cytosol]
   Genes: SLC16A8 or SLC16A6 or SLC16A7 or SLC16A3 or SLC16A1 or SLC16A4 or SLC16A5
   Evidence: PMID 12739169

477. HMR_6035
   acetate [cytosol] + retinoate [extracellular] ⇌ acetate [extracellular] + retinoate [cytosol]
   Genes: SLC16A8 or SLC16A6 or SLC16A7 or SLC16A3 or SLC16A1 or SLC16A4 or SLC16A5
   Evidence: PMID 12739169

478. HMR_6040
   formate [cytosol] + retinoate [extracellular] ⇌ formate [extracellular] + retinoate [cytosol]
   Genes: SLC16A8 or SLC16A6 or SLC16A7 or SLC16A3 or SLC16A1 or SLC16A4 or SLC16A5
   Evidence: PMID 12739169

479. HMR_6016
   formate [cytosol] + pyruvate [extracellular] ⇌ formate [extracellular] + pyruvate [cytosol]
   Genes: SLC16A8 or SLC16A6 or SLC16A7 or SLC16A3 or SLC16A1 or SLC16A4 or SLC16A5
   Evidence: PMID 12739169

480. HMR_6037
   formate [cytosol] + propanoate [extracellular] ⇌ formate [extracellular] + propanoate [cytosol]
   Genes: SLC16A8 or SLC16A6 or SLC16A7 or SLC16A3 or SLC16A1 or SLC16A4 or SLC16A5
   Evidence: PMID 12739169

481. HMR_6038
   formate [extracellular] + L-lactate [cytosol] ⇌ formate [cytosol] + L-lactate [extracellular]
   Genes: SLC16A8 or SLC16A6 or SLC16A7 or SLC16A3 or SLC16A1 or SLC16A4 or SLC16A5
   Evidence: PMID 12739169

482. HMR_6039
   butyrate [cytosol] + formate [extracellular] ⇌ butyrate [extracellular] + formate [cytosol]
   Genes: SLC16A8 or SLC16A6 or SLC16A7 or SLC16A3 or SLC16A1 or SLC16A4 or SLC16A5
   Evidence: PMID 12739169

483. HMR_6043
   butyrate [cytosol] + propanoate [extracellular] ⇌ butyrate [extracellular] + propanoate [cytosol]
   Genes: SLC16A8 or SLC16A6 or SLC16A7 or SLC16A3 or SLC16A1 or SLC16A4 or SLC16A5
   Evidence: PMID 12739169

484. HMR_6048
   butyrate [extracellular] + L-lactate [cytosol] ⇌ butyrate [cytosol] + L-lactate [extracellular]
   Genes: SLC16A8 or SLC16A6 or SLC16A7 or SLC16A3 or SLC16A1 or SLC16A4 or SLC16A5
   Evidence: PMID 12739169

485. HMR_6051
   butyrate [cytosol] + retinoate [extracellular] ⇌ butyrate [extracellular] + retinoate [cytosol]
   Genes: SLC16A8 or SLC16A6 or SLC16A7 or SLC16A3 or SLC16A1 or SLC16A4 or SLC16A5
   Evidence: PMID 12739169

486. Butyrate Transport by Smct1
   butyrate [extracellular] + Na+ [extracellular] ⇌ butyrate [cytosol] + Na+ [cytosol]
   Genes: SLC5A8

487. Butyrate Mitochondrial Transport via Proton Symport, Reversible
   butyrate [cytosol] + H+ [cytosol] ⇌ H+ [mitochondria] + butyrate [mitochondria]
   Genes: SLC16A1

488. Butyrate Transport via Proton Symport, Reversible
   butyrate [extracellular] + H+ [extracellular] ⇌ butyrate [cytosol] + H+ [cytosol]
   Genes: SLC16A1
   Evidence: PMID 10510291, 11827462, 12739169, 7835905, 8476015, 9508842, 9649795, 9824713

489. HMR_6044
   propanoate [cytosol] + retinoate [extracellular] ⇌ propanoate [extracellular] + retinoate [cytosol]
   Genes: SLC16A8 or SLC16A6 or SLC16A7 or SLC16A3 or SLC16A1 or SLC16A4 or SLC16A5
   Evidence: PMID 12739169

490. HMR_6017
   propanoate [cytosol] + pyruvate [extracellular] ⇌ propanoate [extracellular] + pyruvate [cytosol]
   Genes: SLC16A8 or SLC16A6 or SLC16A7 or SLC16A3 or SLC16A1 or SLC16A4 or SLC16A5
   Evidence: PMID 12739169

491. HMR_6042
   L-lactate [cytosol] + propanoate [extracellular] ⇌ L-lactate [extracellular] + propanoate [cytosol]
   Genes: SLC16A8 or SLC16A6 or SLC16A7 or SLC16A3 or SLC16A1 or SLC16A4 or SLC16A5
   Evidence: PMID 12739169

492. HMR_5998
   H+ [extracellular] + L-lactate [extracellular] → H+ [cytosol] + L-lactate [cytosol]
   Genes: SLC16A8 or SLC16A6 or SLC16A7 or SLC16A3 or SLC16A1 or SLC16A4 or SLC16A5
   Evidence: PMID 12739169, 18305372

493. HMR_6018
   L-lactate [cytosol] + pyruvate [extracellular] ⇌ L-lactate [extracellular] + pyruvate [cytosol]
   Genes: SLC16A8 or SLC16A6 or SLC16A7 or SLC16A3 or SLC16A1 or SLC16A4 or SLC16A5
   Evidence: PMID 12739169

494. HMR_6049
   L-lactate [cytosol] + retinoate [extracellular] ⇌ L-lactate [extracellular] + retinoate [cytosol]
   Genes: SLC16A8 or SLC16A6 or SLC16A7 or SLC16A3 or SLC16A1 or SLC16A4 or SLC16A5
   Evidence: PMID 12739169

495. HMR_8515
   L-lactate [extracellular] + Na+ [extracellular] → L-lactate [cytosol] + Na+ [cytosol]
   Genes: SLC5A8

496. HMR 9622
   L-lactate [cytosol] + urate [extracellular] → L-lactate [extracellular] + urate [cytosol]
   Genes: SLC22A12

497. HMR_5446
   ATP [cytosol] + H2O [cytosol] + urate [cytosol] → ADP [cytosol] + Pi [cytosol] + urate [extracellular]
   Genes: ABCC4
   Evidence: PMID 16586096

498. HMR_9198
   urate [extracellular] → urate [cytosol]
   Genes: SLC2A9

499. ATP-Binding Cassette (ABC) Tcdb:3.A.1.208.7, EC 2.3.1.86
   ATP [cytosol] + H2O [cytosol] + urate [cytosol] → ADP [cytosol] + H+ [cytosol] + Pi [cytosol] + urate [extracellular]
   Genes: ABCC4
   Evidence: PMID 16586096

500. HMR_5411
   H+ [cytosol] + L-lactate [cytosol] ⇌ H+ [mitochondria] + L-lactate [mitochondria]
   Genes: SLC16A1
   Evidence: PMID 12811560, 18305372

501. HMR_3007
   H+ [cytosol] + L-lactate [cytosol] ⇌ H+ [peroxisome] + L-lactate [peroxisome]
   Genes: SLC16A1
   Evidence: PMID 12739169, 18305372

502. Transport of L-Lactate via Diffusion, Mitochondrial, EC 2.3.1.21
   L-lactate [cytosol] → L-lactate [mitochondria]
   Genes: AQP9
   Evidence: PMID 12096044, 16126913, 9733774

503. HMR_4926
   H+ [cytosol] + pyruvate [cytosol] → H+ [mitochondria] + pyruvate [mitochondria]
   Genes: MPC1 or MPC2 or MPC1L
   Evidence: PMID 12739169, 18305372

504. HMR_4930
   H+ [cytosol] + pyruvate [cytosol] ⇌ H+ [peroxisome] + pyruvate [peroxisome]
   Genes: SLC16A8 or SLC16A6 or SLC16A7 or SLC16A3 or SLC16A1 or SLC16A4 or SLC16A5
   Evidence: PMID 12739169, 18305372

505. Pyruvate Transport by Smct1
   Na+ [extracellular] + pyruvate [extracellular] ⇌ Na+ [cytosol] + pyruvate [cytosol]
   Genes: SLC5A8

506. Propionate Transport by Smct1
   Na+ [extracellular] + propanoate [extracellular] ⇌ Na+ [cytosol] + propanoate [cytosol]
   Genes: SLC5A8

507. HMR_6529
   chloride [extracellular] + 2 formate [cytosol] → chloride [cytosol] + 2 formate [extracellular]
   Genes: SLC26A4

508. HMR_8670
   2 chloride [extracellular] + formate [cytosol] → 2 chloride [cytosol] + formate [extracellular]
   Genes: SLC26A6

509. HMR_4944
   formate [cytosol] ⇌ formate [mitochondria]
   Genes: SLC19A1
   Evidence: PMID 11300510, 16171773, 18288723, 3768436, 911815

510. HMR_4942
   formate [cytosol] ⇌ formate [endoplasmic reticulum]
   Genes: SLC19A1
   Evidence: PMID 11300510, 16171773, 18288723, 3768436, 911815

511. HMR_5292
   acetate [cytosol] ⇌ acetate [mitochondria]
   Genes: SLC16A12 or SLC16A9 or SLC16A13
   Evidence: PMID 11004451, 911815

512. HMR_8496
   acetate [cytosol] ⇌ acetate [Golgi apparatus]
   Genes: SLC16A12 or SLC16A9 or SLC16A13

513. HMR_4977
   acetoacetate [cytosol] + H+ [cytosol] → acetoacetate [mitochondria] + H+ [mitochondria]
   Genes: SLC16A1
   Evidence: PMID 12739169, 18305372

514. HMR_5016
   (R)-3-hydroxybutanoate [cytosol] + H+ [cytosol] → (R)-3-hydroxybutanoate [mitochondria] + H+ [mitochondria]
   Genes: SLC16A1
   Evidence: PMID 12739169, 18305372

515. HMR_8075
   2-hydroxybutyrate [extracellular] + H+ [extracellular] → 2-hydroxybutyrate [cytosol] + H+ [cytosol]
   Genes: SLC16A7 or SLC16A3 or SLC16A1

516. HMR_5432
   HCO3- [cytosol] + Na+ [cytosol] → HCO3- [extracellular] + Na+ [extracellular]
   Genes: SLC4A7

517. HMR_5448
   HCO3- [cytosol] + 2 Na+ [cytosol] → HCO3- [extracellular] + 2 Na+ [extracellular]
   Genes: SLC4A4 or SLC4A5
   Evidence: PMID 14722772

518. HMR_6096
   HCO3- [cytosol] + thyroxine [extracellular] → HCO3- [extracellular] + thyroxine [cytosol]
   Genes: SLCO1A2 or SLCO4A1 or SLCO1B1 or SLCO1C1

519. HMR_6055
   thyroxine [cytosol] ⇌ thyroxine [extracellular]
   Genes: SLCO4A1 or SLCO1B1 or SLCO1C1 or SLC16A2 or SLCO3A1
   Evidence: PMID 12883891, 12856180, 11023036, 1554704, 18021224, 4553030, 793184, 8725559, 8781017, 12739169

520. HMR_6098
   HCO3- [cytosol] + triiodothyronine [extracellular] → HCO3- [extracellular] + triiodothyronine [cytosol]
   Genes: SLCO1A2 or SLCO4A1 or SLCO1B3 or SLCO1B1 or SLCO1C1

521. HMR_6056
   triiodothyronine [cytosol] ⇌ triiodothyronine [extracellular]
   Genes: SLC16A2
   Evidence: PMID 12883891, 12856180, 11023036, 1554704, 18021224, 4553030, 793184, 8725559, 8781017, 12739169

522. HMR_6797
   triiodothyronine [cytosol] ⇌ triiodothyronine [endoplasmic reticulum]

523. HMR_6101
   HCO3- [cytosol] + prostaglandin E2 [extracellular] → HCO3- [extracellular] + prostaglandin E2 [cytosol]
   Genes: SLCO1A2 or SLCO4A1 or SLCO2A1 or SLCO3A1

524. HMR_8935
   ATP [cytosol] + H2O [cytosol] + prostaglandin E2 [cytosol] → ADP [cytosol] + Pi [cytosol] + prostaglandin E2 [extracellular]
   Genes: ABCC4

525. HMR_6246
   prostaglandin E2 [extracellular] → prostaglandin E2 [cytosol]
   Genes: SLC22A3 or SLCO2A1 or SLC22A1 or SLCO3A1
   Evidence: PMID 12883891, 12856180, 11023036, 1554704, 18021224, 4553030, 793184, 8725559, 8781017, 12739169

526. Prostaglandine E2 Transport (ATP-Dependent)
   ATP [cytosol] + H2O [cytosol] + prostaglandin E2 [cytosol] → ADP [cytosol] + H+ [cytosol] + Pi [cytosol] + prostaglandin E2 [extracellular]
   Genes: ABCC4
   Evidence: PMID 11447229, 12637526, 12835412

527. HMR_6532
   2 chloride [extracellular] + HCO3- [cytosol] → 2 chloride [cytosol] + HCO3- [extracellular]
   Genes: SLC4A8 or SLC4A10 or SLC26A6

528. HMR_6534
   chloride [extracellular] + 2 HCO3- [cytosol] → chloride [cytosol] + 2 HCO3- [extracellular]
   Genes: SLC26A7 or SLC26A2 or SLC26A9

529. HMR_7651
   estradiol-17beta 3-glucuronide [extracellular] + HCO3- [cytosol] → estradiol-17beta 3-glucuronide [cytosol] + HCO3- [extracellular]
   Genes: SLCO1A2 or SLCO4A1 or SLCO1B3 or SLCO1B1 or SLCO1C1

530. HMR_7650
   ATP [cytosol] + estradiol-17beta 3-glucuronide [cytosol] + H2O [cytosol] → ADP [cytosol] + estradiol-17beta 3-glucuronide [extracellular] + Pi [cytosol]
   Genes: ABCC4

531. 17Beta-Estradiol 3-Glucosiduronic Acid Transport by ABCa8
   ATP [cytosol] + estradiol-17beta 3-glucuronide [extracellular] + H2O [cytosol] → ADP [cytosol] + estradiol-17beta 3-glucuronide [cytosol] + H+ [cytosol] + Pi [cytosol]
   Genes: ABCA8

532. HMR_7649
   estradiol-17beta 3-glucuronide [cytosol] ⇌ estradiol-17beta 3-glucuronide [endoplasmic reticulum]
   Genes: SLCO1A2 or SLCO4A1 or SLCO1B3 or SLCO1B1 or SLCO1C1

533. 17-Beta-D-Glucuronide Transport (ATP-Dependent)
   ATP [cytosol] + estradiol-17beta 3-glucuronide [cytosol] + H2O [cytosol] → ADP [cytosol] + estradiol-17beta 3-glucuronide [extracellular] + H+ [cytosol] + Pi [cytosol]
   Genes: ABCC4
   Evidence: PMID 11447229, 12637526, 12835412

534. HMR_8076
   2 HCO3- [cytosol] + Na+ [cytosol] → 2 HCO3- [extracellular] + Na+ [extracellular]
   Genes: SLC4A7 or SLC4A4 or SLC4A9 or SLC4A5

535. HMR_8077
   3 HCO3- [cytosol] + Na+ [cytosol] → 3 HCO3- [extracellular] + Na+ [extracellular]
   Genes: SLC4A7 or SLC4A4 or SLC4A9 or SLC4A5

536. HMR_8551
   HCO3- [cytosol] + leukotriene C4 [extracellular] → HCO3- [extracellular] + leukotriene C4 [cytosol]
   Genes: SLCO1B3 or SLCO1B1

537. HMR_1082
   leukotriene C4 [cytosol] → leukotriene C4 [extracellular]
   Genes: ABCC1
   Evidence: PMID 2753893, 10064732

538. Leukotriene Transport by ABCa8
   ATP [cytosol] + H2O [cytosol] + leukotriene C4 [extracellular] → ADP [cytosol] + H+ [cytosol] + leukotriene C4 [cytosol] + Pi [cytosol]
   Genes: ABCA8

539. HMR_8635
   bilirubin [extracellular] + HCO3- [cytosol] → bilirubin [cytosol] + HCO3- [extracellular]
   Genes: SLCO1B1

540. HMR_8879
   glycocholate [extracellular] + HCO3- [cytosol] → glycocholate [cytosol] + HCO3- [extracellular]
   Genes: SLCO1A2 or SLCO1B3 or SLCO1B1

541. HMR_1852
   glycocholate [cytosol] + lepidimoide [cytosol] ⇌ glycocholate [extracellular] + lepidimoide [extracellular]
   Genes: SLC10A1
   Evidence: PMID 15975683

542. ABC Bile Acid Transporter
   ATP [cytosol] + glycocholate [cytosol] + H2O [cytosol] → ADP [cytosol] + glycocholate [extracellular] + H+ [cytosol] + Pi [cytosol]
   Genes: ABCB11 or ABCC3 or ABCC11
   Evidence: PMID 9738950, 9806540, 9813153

543. HMR_8932
   HCO3- [cytosol] + prostaglandin D2 [extracellular] → HCO3- [extracellular] + prostaglandin D2 [cytosol]
   Genes: SLCO2A1

544. HMR_8933
   HCO3- [cytosol] + prostaglandin E1 [extracellular] → HCO3- [extracellular] + prostaglandin E1 [cytosol]
   Genes: SLCO2A1

545. HMR_8934
   ATP [cytosol] + H2O [cytosol] + prostaglandin E1 [cytosol] → ADP [cytosol] + Pi [cytosol] + prostaglandin E1 [extracellular]
   Genes: ABCC4

546. HMR_6268
   prostaglandin E1 [extracellular] → prostaglandin E1 [cytosol]
   Genes: SLCO2A1 or SLCO3A1
   Evidence: PMID 12883891, 12856180, 11023036, 1554704, 18021224, 4553030, 793184, 8725559, 8781017, 12739169

547. Prostaglandine E1 Transport (ATP-Dependent), EC 2.8.2.2
   ATP [cytosol] + H2O [cytosol] + prostaglandin E1 [cytosol] → ADP [cytosol] + H+ [cytosol] + Pi [cytosol] + prostaglandin E1 [extracellular]
   Genes: ABCC4
   Evidence: PMID 11447229, 12637526, 12835412

548. HMR_8936
   HCO3- [cytosol] + prostaglandin H2 [extracellular] → HCO3- [extracellular] + prostaglandin H2 [cytosol]
   Genes: SLCO2A1

549. HMR_6273
   prostaglandin H2 [cytosol] ⇌ prostaglandin H2 [extracellular]
   Genes: SLC22A10
   Evidence: PMID 12883891, 12856180, 11023036, 1554704, 18021224, 4553030, 793184, 8725559, 8781017, 12739169

550. Resistance-Nodulation-Cell Division (Rnd) Tcdb:2.A.60.1.14
   glutathionyl-leukotriene C4 [cytosol] + HCO3- [cytosol] + Chenodeoxycholate [extracellular] → glutathionyl-leukotriene C4 [extracellular] + HCO3- [extracellular] + Chenodeoxycholate [cytosol]
   Genes: SLCO1A2
   Evidence: PMID 11076394, 11076396, 14579113

551. ATP-Binding Cassette (ABC) Tcdb:3.A.1.208.2
   ATP [cytosol] + H2O [cytosol] + Chenodeoxycholate [cytosol] → ADP [cytosol] + H+ [cytosol] + Pi [cytosol] + Chenodeoxycholate [extracellular]
   Genes: ABCC2
   Evidence: PMID 14716480, 15209530, 15297262

552. Glycoside-Pentoside-Hexuronide (Gph):Cation Symporter Tcdb:2.A.28.1.1
   2 Na+ [extracellular] + Chenodeoxycholate [extracellular] → 2 Na+ [cytosol] + Chenodeoxycholate [cytosol]
   Genes: SLC10A1
   Evidence: PMID 11076396, 11819755, 17404808, 6384004

553. Facilitated Diffusion
   Chenodeoxycholate [cytosol] ⇌ Chenodeoxycholate [endoplasmic reticulum]
   Evidence: PMID 15975683

554. Formation of Sulfochenodeoxycholate
   PAPS + Chenodeoxycholate → H+ + PAP + sulfochenodeoxycholate  (cytosol)
   Genes: SULT2A1
   Evidence: PMID 19131563, 16949895

555. Resistance-Nodulation-Cell Division (Rnd) Tcdb:2.A.60.1.14
   HCO3- [cytosol] + S-glutathionyl-2-4-dinitrobenzene [cytosol] + Chenodeoxycholate [extracellular] → HCO3- [extracellular] + S-glutathionyl-2-4-dinitrobenzene [extracellular] + Chenodeoxycholate [cytosol]
   Genes: SLCO1A2
   Evidence: PMID 11076394, 11076396, 14579113

556. Resistance-Nodulation-Cell Division (Rnd) Tcdb:2.A.60.1.14
   HCO3- [cytosol] + S-glutathionyl-ethacrynic acid [cytosol] + Chenodeoxycholate [extracellular] → HCO3- [extracellular] + S-glutathionyl-ethacrynic acid [extracellular] + Chenodeoxycholate [cytosol]
   Genes: SLCO1A2
   Evidence: PMID 11076394, 11076396, 14579113

557. Resistance-Nodulation-Cell Division (Rnd) Tcdb:2.A.60.1.5
   glutathionyl-leukotriene C4 [cytosol] + HCO3- [cytosol] + 10-HETE [extracellular] → 10-HETE [cytosol] + glutathionyl-leukotriene C4 [extracellular] + HCO3- [extracellular]
   Genes: SLCO1B1
   Evidence: PMID 11076396, 14579113

558. Resistance-Nodulation-Cell Division (Rnd) Tcdb:2.A.60.1.5
   HCO3- [cytosol] + S-glutathionyl-2-4-dinitrobenzene [cytosol] + 10-HETE [extracellular] → 10-HETE [cytosol] + HCO3- [extracellular] + S-glutathionyl-2-4-dinitrobenzene [extracellular]
   Genes: SLCO1B1
   Evidence: PMID 11076396, 14579113

559. Resistance-Nodulation-Cell Division (Rnd) Tcdb:2.A.60.1.5
   HCO3- [cytosol] + S-glutathionyl-ethacrynic acid [cytosol] + 10-HETE [extracellular] → 10-HETE [cytosol] + HCO3- [extracellular] + S-glutathionyl-ethacrynic acid [extracellular]
   Genes: SLCO1B1
   Evidence: PMID 11076396, 14579113

560. Transport by OATP1B Carriers into Extracellular Space
   coproporphyrin I [extracellular] + HCO3- [cytosol] → coproporphyrin I [cytosol] + HCO3- [extracellular]
   Genes: SLCO1B3 or SLCO1B1
   Evidence: PMID 26383540

561. Transport by Atb Binding Cassette Transporter ABCc2 into Extracellular Space, EC 3.6.3.44
   ATP [cytosol] + coproporphyrin I [cytosol] + H2O [cytosol] → ADP [cytosol] + coproporphyrin I [extracellular] + H+ [cytosol] + Pi [cytosol]
   Genes: ABCC2
   Evidence: PMID 19656454

562. Transport by OATP1B Carriers into Extracellular Space, EC 3.6.3.44
   coproporphyrin III [extracellular] + HCO3- [cytosol] → coproporphyrin III [cytosol] + HCO3- [extracellular]
   Genes: SLCO1B3 or SLCO1B1 or SLCO2B1
   Evidence: PMID 26383540

563. Transport by Atb Binding Cassette Transporter ABCc2 into Extracellular Space
   ATP [cytosol] + coproporphyrin III [cytosol] + H2O [cytosol] → ADP [cytosol] + coproporphyrin III [extracellular] + H+ [cytosol] + Pi [cytosol]
   Genes: ABCC2 or ABCB6
   Evidence: PMID 19656454, 25573285

564. HMR_6533
   2 chloride [extracellular] + hydroxide [cytosol] → 2 chloride [cytosol] + hydroxide [extracellular]
   Genes: SLC26A6

565. HMR_7682
   5-formyl-THF [cytosol] + hydroxide [extracellular] ⇌ 5-formyl-THF [extracellular] + hydroxide [cytosol]
   Genes: SLC19A1
   Evidence: PMID 9602167

566. 5-Formyltetrahydrofolate Transport via Anion Exchange
   5-formyl-THF [extracellular] + H2O [cytosol] ⇌ 5-formyl-THF [cytosol] + H2O [extracellular]
   Genes: SLC19A1
   Evidence: PMID 11375437, 14770311

567. HMR_7683
   5-methyl-THF [cytosol] + hydroxide [extracellular] ⇌ 5-methyl-THF [extracellular] + hydroxide [cytosol]
   Genes: SLC19A1
   Evidence: PMID 9602167

568. HMR_3916
   5-methyl-THF [cytosol] ⇌ 5-methyl-THF [extracellular]
   Genes: FOLR1 or FOLR3

569. 5-Methyltetrahydrofolate Transport via Anion Exchange
   5-methyl-THF [extracellular] + H2O [cytosol] ⇌ 5-methyl-THF [cytosol] + H2O [extracellular]
   Genes: SLC19A1
   Evidence: PMID 11375437, 14770311

570. HMR_7685
   hydroxide [extracellular] + THF [cytosol] ⇌ hydroxide [cytosol] + THF [extracellular]
   Genes: SLC19A1
   Evidence: PMID 9602167

571. HMR_7686
   hydroxide [cytosol] + thiamin-P [extracellular] ⇌ hydroxide [extracellular] + thiamin-P [cytosol]
   Genes: SLC19A1
   Evidence: PMID 9602167

572. HMR_7687
   3 hydroxide [extracellular] + thiamin-PPP [cytosol] → 3 hydroxide [cytosol] + thiamin-PPP [extracellular]
   Genes: SLC19A1
   Evidence: PMID 9602167

573. Hydroxyprogesterone Transport, Antiport
   20alpha-hydroxy-4-pregnen-3-one [extracellular] + hydroxide [cytosol] ⇌ 20alpha-hydroxy-4-pregnen-3-one [cytosol] + hydroxide [extracellular]
   Genes: SLC19A1
   Evidence: PMID 17687501

574. Transport of Trans-4-Coumarate, Extracellular
   4-coumarate [cytosol] + hydroxide [extracellular] ⇌ hydroxide [cytosol] + 4-coumarate [extracellular]
   Genes: SLC22A11
   Evidence: PMID 21538853, 17229912

575. Transport by Rfc into Extracellular Space
   hydroxide [cytosol] + 5,10-methylene-THF [extracellular] ⇌ 5,10-methylene-THF [cytosol] + hydroxide [extracellular]
   Genes: SLC19A1
   Evidence: PMID 12852262

576. Transport by ABCa11 into Extracellular Space
   5,10-methylene-THF [cytosol] + ATP [cytosol] + H2O [cytosol] → ADP [cytosol] + H+ [cytosol] + Pi [cytosol] + 5,10-methylene-THF [extracellular]
   Genes: ABCB4 or ABCC2 or ABCC1 or ABCC5 or ABCG2 or ABCC11 or ABCC4
   Evidence: PMID 21568705

577. Transport by Pcet into Extracellular Space
   H+ [extracellular] + 5,10-methylene-THF [extracellular] → 5,10-methylene-THF [cytosol] + H+ [cytosol]
   Genes: SLC46A1
   Evidence: PMID 24653705, 23609145

578. Transport by Folr into Extracellular Space, EC 3.6.3.44
   5,10-methylene-THF [extracellular] → 5,10-methylene-THF [cytosol]
   Genes: FOLR1 or FOLR3 or FOLR2
   Evidence: PMID 21568705

579. Thiamine Monophosphate Transport in via Anion Antiport
   H2O [cytosol] + thiamin-P [extracellular] ⇌ H2O [extracellular] + thiamin-P [cytosol]
   Genes: SLC19A1
   Evidence: PMID 10542220, 14770311

580. Tetrahydrofolate Transport via Anion Antiport
   H2O [cytosol] + THF [extracellular] ⇌ H2O [extracellular] + THF [cytosol]
   Genes: SLC19A1
   Evidence: PMID 11375437, 14770311

581. HMR_6526
   2 chloride [extracellular] + Na+ [extracellular] + NH4+ [extracellular] → 2 chloride [cytosol] + Na+ [cytosol] + NH4+ [cytosol]
   Genes: SLC12A2 or SLC12A1

582. HMR_6527
   chloride [extracellular] + NH4+ [extracellular] → chloride [cytosol] + NH4+ [cytosol]
   Genes: SLC12A7 or SLC12A4 or SLC12A6

583. HMR_8671
   chloride [extracellular] + 2 iodide [cytosol] → chloride [cytosol] + 2 iodide [extracellular]
   Genes: SLC26A4

584. HMR 6989
   iodide [extracellular] + Na+ [extracellular] → iodide [cytosol] + Na+ [cytosol]
   Genes: SLC5A5

585. HMR_7739
   iodide [cytosol] → iodide [extracellular]
   Genes: SLC5A8

586. HMR_8924
   iodide [extracellular] + 2 Na+ [extracellular] → iodide [cytosol] + 2 Na+ [cytosol]
   Genes: SLC5A5

587. HMR_9591
   alanine [extracellular] + chloride [extracellular] + 2 Na+ [extracellular] → alanine [cytosol] + chloride [cytosol] + 2 Na+ [cytosol]
   Genes: SLC6A9 or SLC6A14

588. HMR_5458
   alanine [cytosol] + glycine [extracellular] ⇌ alanine [extracellular] + glycine [cytosol]
   Genes: SLC7A5 or SLC7A10 or SLC3A2
   Evidence: PMID 14770309, 14770310

589. HMR_5077
   alanine [extracellular] → alanine [cytosol]
   Genes: SLC7A2 or SLC7A8 or SLC7A5 or SLC36A1 or SLC7A10 or SLC7A1 or SLC43A1 or SLC7A7 or SLC7A3 or SLC43A2 or SLC3A2
   Evidence: PMID 12930836, 16288981, 911815, 10049700, 10574970, 11389679, 11557028, 11564694, 12824232, 14574404

590. HMR_5473
   alanine [cytosol] + glutamine [extracellular] ⇌ alanine [extracellular] + glutamine [cytosol]
   Genes: SLC7A5 or SLC7A10 or SLC3A2
   Evidence: PMID 14770309, 14770310

591. HMR_5305
   alanine [extracellular] + Na+ [extracellular] → alanine [cytosol] + Na+ [cytosol]
   Genes: SLC7A2 or SLC6A15 or SLC1A5 or SLC38A1 or SLC1A4 or SLC38A2 or SLC38A4 or SLC7A1 or SLC7A3 or SLC6A19 or SLC6A14
   Evidence: PMID 12845534, 10823827, 11452978, 15632147

592. HMR_5474
   alanine [cytosol] + serine [extracellular] ⇌ alanine [extracellular] + serine [cytosol]
   Genes: SLC7A5
   Evidence: PMID 14770309, 14770310

593. HMR_5307
   alanine [extracellular] + H+ [cytosol] + 2 Na+ [extracellular] → alanine [cytosol] + H+ [extracellular] + 2 Na+ [cytosol]
   Genes: SLC38A5 or SLC38A3

594. HMR_5475
   alanine [cytosol] + methionine [extracellular] ⇌ alanine [extracellular] + methionine [cytosol]
   Genes: SLC7A5
   Evidence: PMID 14770309, 14770310

595. HMR_5476
   alanine [cytosol] + tryptophan [extracellular] ⇌ alanine [extracellular] + tryptophan [cytosol]
   Genes: SLC7A5
   Evidence: PMID 14770309, 14770310

596. HMR_5477
   alanine [cytosol] + phenylalanine [extracellular] ⇌ alanine [extracellular] + phenylalanine [cytosol]
   Genes: SLC7A5
   Evidence: PMID 14770309, 14770310

597. HMR_5478
   alanine [cytosol] + tyrosine [extracellular] ⇌ alanine [extracellular] + tyrosine [cytosol]
   Genes: SLC7A5
   Evidence: PMID 14770309, 14770310

598. HMR_5479
   alanine [cytosol] + cysteine [extracellular] ⇌ alanine [extracellular] + cysteine [cytosol]
   Genes: SLC7A5
   Evidence: PMID 14770309, 14770310

599. HMR_5480
   alanine [cytosol] + leucine [extracellular] ⇌ alanine [extracellular] + leucine [cytosol]
   Genes: SLC7A5
   Evidence: PMID 14770309, 14770310

600. HMR_5481
   alanine [cytosol] + proline [extracellular] ⇌ alanine [extracellular] + proline [cytosol]
   Genes: SLC7A5
   Evidence: PMID 14770309, 14770310

601. HMR_5482
   alanine [cytosol] + asparagine [extracellular] ⇌ alanine [extracellular] + asparagine [cytosol]
   Genes: SLC7A5
   Evidence: PMID 14770309, 14770310

602. HMR_5483
   alanine [cytosol] + valine [extracellular] ⇌ alanine [extracellular] + valine [cytosol]
   Genes: SLC7A5
   Evidence: PMID 14770309, 14770310

603. HMR_5484
   alanine [cytosol] + threonine [extracellular] ⇌ alanine [extracellular] + threonine [cytosol]
   Genes: SLC7A5
   Evidence: PMID 14770309, 14770310

604. HMR_5485
   alanine [cytosol] + homoserine [extracellular] ⇌ alanine [extracellular] + homoserine [cytosol]
   Genes: SLC7A5
   Evidence: PMID 14770309, 14770310

605. HMR_5486
   alanine [cytosol] + isoleucine [extracellular] ⇌ alanine [extracellular] + isoleucine [cytosol]
   Genes: SLC7A5
   Evidence: PMID 14770309, 14770310

606. HMR_5602
   alanine [extracellular] + glycine [cytosol] + Na+ [extracellular] → alanine [cytosol] + glycine [extracellular] + Na+ [cytosol]
   Genes: SLC7A6 or SLC7A5
   Evidence: PMID 14770309, 14770310

607. HMR_5587
   alanine [cytosol] + glycine [extracellular] + Na+ [extracellular] → alanine [extracellular] + glycine [cytosol] + Na+ [cytosol]
   Genes: SLC7A6 or SLC7A5
   Evidence: PMID 14770309, 14770310

608. HMR_5603
   alanine [extracellular] + glutamine [cytosol] + Na+ [extracellular] → alanine [cytosol] + glutamine [extracellular] + Na+ [cytosol]
   Genes: SLC7A6 or SLC1A5
   Evidence: PMID 14770309, 14770310

609. HMR_5618
   alanine [cytosol] + glutamine [extracellular] + Na+ [extracellular] → alanine [extracellular] + glutamine [cytosol] + Na+ [cytosol]
   Genes: SLC7A6 or SLC1A5
   Evidence: PMID 14770309, 14770310

610. HMR_5604
   alanine [extracellular] + Na+ [extracellular] + serine [cytosol] → alanine [cytosol] + Na+ [cytosol] + serine [extracellular]
   Genes: SLC7A6 or SLC1A5 or SLC1A4
   Evidence: PMID 14770309, 14770310

611. HMR_5633
   alanine [cytosol] + Na+ [extracellular] + serine [extracellular] → alanine [extracellular] + Na+ [cytosol] + serine [cytosol]
   Genes: SLC7A6 or SLC1A5 or SLC1A4
   Evidence: PMID 14770309, 14770310

612. HMR_5605
   alanine [extracellular] + methionine [cytosol] + Na+ [extracellular] → alanine [cytosol] + methionine [extracellular] + Na+ [cytosol]
   Genes: SLC7A6 or SLC7A5
   Evidence: PMID 14770309, 14770310

613. HMR_5648
   alanine [cytosol] + methionine [extracellular] + Na+ [extracellular] → alanine [extracellular] + methionine [cytosol] + Na+ [cytosol]
   Genes: SLC7A6 or SLC7A5
   Evidence: PMID 14770309, 14770310

614. HMR_5606
   alanine [extracellular] + Na+ [extracellular] + tryptophan [cytosol] → alanine [cytosol] + Na+ [cytosol] + tryptophan [extracellular]
   Genes: SLC7A6 or SLC7A5
   Evidence: PMID 14770309, 14770310

615. HMR_5663
   alanine [cytosol] + Na+ [extracellular] + tryptophan [extracellular] → alanine [extracellular] + Na+ [cytosol] + tryptophan [cytosol]
   Genes: SLC7A6 or SLC7A5
   Evidence: PMID 14770309, 14770310

616. HMR_5607
   alanine [extracellular] + Na+ [extracellular] + phenylalanine [cytosol] → alanine [cytosol] + Na+ [cytosol] + phenylalanine [extracellular]
   Genes: SLC7A6 or SLC7A5
   Evidence: PMID 14770309, 14770310

617. HMR_5678
   alanine [cytosol] + Na+ [extracellular] + phenylalanine [extracellular] → alanine [extracellular] + Na+ [cytosol] + phenylalanine [cytosol]
   Genes: SLC7A6
   Evidence: PMID 14770309, 14770310

618. HMR_5608
   alanine [extracellular] + Na+ [extracellular] + tyrosine [cytosol] → alanine [cytosol] + Na+ [cytosol] + tyrosine [extracellular]
   Genes: SLC7A6 or SLC7A5
   Evidence: PMID 14770309, 14770310

619. HMR_5693
   alanine [cytosol] + Na+ [extracellular] + tyrosine [extracellular] → alanine [extracellular] + Na+ [cytosol] + tyrosine [cytosol]
   Genes: SLC7A6
   Evidence: PMID 14770309, 14770310

620. HMR_5609
   alanine [extracellular] + cysteine [cytosol] + Na+ [extracellular] → alanine [cytosol] + cysteine [extracellular] + Na+ [cytosol]
   Genes: SLC7A6 or SLC1A5 or SLC1A4
   Evidence: PMID 14770309, 14770310

621. HMR_5708
   alanine [cytosol] + cysteine [extracellular] + Na+ [extracellular] → alanine [extracellular] + cysteine [cytosol] + Na+ [cytosol]
   Genes: SLC7A6 or SLC1A5 or SLC1A4
   Evidence: PMID 14770309, 14770310

622. HMR_5610
   alanine [extracellular] + leucine [cytosol] + Na+ [extracellular] → alanine [cytosol] + leucine [extracellular] + Na+ [cytosol]
   Genes: SLC7A6 or SLC7A5
   Evidence: PMID 14770309, 14770310

623. HMR_5723
   alanine [cytosol] + leucine [extracellular] + Na+ [extracellular] → alanine [extracellular] + leucine [cytosol] + Na+ [cytosol]
   Genes: SLC7A6
   Evidence: PMID 14770309, 14770310

624. HMR_5611
   alanine [extracellular] + Na+ [extracellular] + proline [cytosol] → alanine [cytosol] + Na+ [cytosol] + proline [extracellular]
   Genes: SLC7A6 or SLC7A5
   Evidence: PMID 14770309, 14770310

625. HMR_5738
   alanine [cytosol] + Na+ [extracellular] + proline [extracellular] → alanine [extracellular] + Na+ [cytosol] + proline [cytosol]
   Genes: SLC7A6
   Evidence: PMID 14770309, 14770310

626. HMR_5612
   alanine [extracellular] + asparagine [cytosol] + Na+ [extracellular] → alanine [cytosol] + asparagine [extracellular] + Na+ [cytosol]
   Genes: SLC7A6 or SLC1A5
   Evidence: PMID 14770309, 14770310

627. HMR_5753
   alanine [cytosol] + asparagine [extracellular] + Na+ [extracellular] → alanine [extracellular] + asparagine [cytosol] + Na+ [cytosol]
   Genes: SLC7A6 or SLC1A5
   Evidence: PMID 14770309, 14770310

628. HMR_5613
   alanine [extracellular] + Na+ [extracellular] + valine [cytosol] → alanine [cytosol] + Na+ [cytosol] + valine [extracellular]
   Genes: SLC7A6 or SLC7A5
   Evidence: PMID 14770309, 14770310

629. HMR_5768
   alanine [cytosol] + Na+ [extracellular] + valine [extracellular] → alanine [extracellular] + Na+ [cytosol] + valine [cytosol]
   Genes: SLC7A6
   Evidence: PMID 14770309, 14770310

630. HMR_5614
   alanine [extracellular] + Na+ [extracellular] + threonine [cytosol] → alanine [cytosol] + Na+ [cytosol] + threonine [extracellular]
   Genes: SLC7A6 or SLC1A5 or SLC1A4
   Evidence: PMID 14770309, 14770310

631. HMR_5783
   alanine [cytosol] + Na+ [extracellular] + threonine [extracellular] → alanine [extracellular] + Na+ [cytosol] + threonine [cytosol]
   Genes: SLC7A6 or SLC1A5 or SLC1A4
   Evidence: PMID 14770309, 14770310

632. HMR_5615
   alanine [extracellular] + homoserine [cytosol] + Na+ [extracellular] → alanine [cytosol] + homoserine [extracellular] + Na+ [cytosol]
   Genes: SLC7A6 or SLC7A5
   Evidence: PMID 14770309, 14770310

633. HMR_5798
   alanine [cytosol] + homoserine [extracellular] + Na+ [extracellular] → alanine [extracellular] + homoserine [cytosol] + Na+ [cytosol]
   Genes: SLC7A6
   Evidence: PMID 14770309, 14770310

634. HMR_5616
   alanine [extracellular] + isoleucine [cytosol] + Na+ [extracellular] → alanine [cytosol] + isoleucine [extracellular] + Na+ [cytosol]
   Genes: SLC7A6 or SLC7A5
   Evidence: PMID 14770309, 14770310

635. HMR_5813
   alanine [cytosol] + isoleucine [extracellular] + Na+ [extracellular] → alanine [extracellular] + isoleucine [cytosol] + Na+ [cytosol]
   Genes: SLC7A6
   Evidence: PMID 14770309, 14770310

636. HMR_5832
   alanine [extracellular] + lysine [cytosol] + Na+ [extracellular] → alanine [cytosol] + lysine [extracellular] + Na+ [cytosol]
   Genes: SLC7A6
   Evidence: PMID 14770309, 14770310

637. HMR_5908
   alanine [cytosol] + lysine [extracellular] → alanine [extracellular] + lysine [cytosol]
   Genes: SLC7A9 or SLC7A6 or SLC3A1
   Evidence: PMID 14770309, 14770310

638. HMR_5833
   alanine [extracellular] + arginine [cytosol] + Na+ [extracellular] → alanine [cytosol] + arginine [extracellular] + Na+ [cytosol]
   Genes: SLC7A6
   Evidence: PMID 14770309, 14770310

639. HMR_5924
   alanine [cytosol] + arginine [extracellular] → alanine [extracellular] + arginine [cytosol]
   Genes: SLC7A9 or SLC7A6 or SLC3A1
   Evidence: PMID 14770309, 14770310

640. HMR_5834
   alanine [extracellular] + Na+ [extracellular] + ornithine [cytosol] → alanine [cytosol] + Na+ [cytosol] + ornithine [extracellular]
   Genes: SLC7A6
   Evidence: PMID 14770309, 14770310

641. HMR_5940
   alanine [cytosol] + ornithine [extracellular] → alanine [extracellular] + ornithine [cytosol]
   Genes: SLC7A9 or SLC7A6 or SLC3A1
   Evidence: PMID 14770309, 14770310

642. HMR_5835
   alanine [extracellular] + histidine [cytosol] + Na+ [extracellular] → alanine [cytosol] + histidine [extracellular] + Na+ [cytosol]
   Genes: SLC7A6
   Evidence: PMID 14770309, 14770310

643. HMR_5956
   alanine [cytosol] + histidine [extracellular] → alanine [extracellular] + histidine [cytosol]
   Genes: SLC7A9 or SLC7A6 or SLC3A1
   Evidence: PMID 14770309, 14770310

644. HMR_5836
   alanine [extracellular] + citrulline [cytosol] + Na+ [extracellular] → alanine [cytosol] + citrulline [extracellular] + Na+ [cytosol]
   Genes: SLC7A6
   Evidence: PMID 14770309, 14770310

645. HMR_5972
   alanine [cytosol] + citrulline [extracellular] → alanine [extracellular] + citrulline [cytosol]
   Genes: SLC7A9 or SLC7A6 or SLC3A1
   Evidence: PMID 14770309, 14770310

646. HMR_6372
   alanine [extracellular] + H+ [extracellular] → alanine [cytosol] + H+ [cytosol]
   Genes: SLC36A1 or SLC36A4
   Evidence: PMID 12748860

647. L-Alanine Reversible Transport via Proton Symport, Lysosomal
   alanine [lysosome] + H+ [lysosome] ⇌ alanine [cytosol] + H+ [cytosol]
   Genes: SLC36A1
   Evidence: PMID 11390972, 11959859

648. Hydrolysis of Alanylalanine
   H2O + D-Alanyl-D-Alanine ⇌ 2 alanine  (cytosol)
   Genes: CNDP2 or CNDP1
   Evidence: PMID 6993048, 4919261, 20178671, 12473676

649. Transport of L-Cystine in Exchange of L-Alanine by B0, +At Transporter
   alanine [cytosol] + cystine [extracellular] → alanine [extracellular] + cystine [cytosol]
   Genes: SLC7A9 or SLC3A1
   Evidence: PMID 10958334, 19184091, 18195088, 11546643

650. HMR 9605
   alanine [extracellular] + H+ [cytosol] + Na+ [extracellular] → alanine [cytosol] + H+ [extracellular] + Na+ [cytosol]
   Genes: SLC38A5

651. Transport of Alanine by Y+Lat1 Or Y+Lat2 with Symporter of H
   alanine [extracellular] + arginine [cytosol] + H+ [extracellular] → alanine [cytosol] + arginine [extracellular] + H+ [cytosol]
   Genes: SLC7A6 or SLC7A7 or SLC3A2
   Evidence: PMID 11546643, 18195088

652. HMR_5068
   arginine [extracellular] → arginine [cytosol]
   Genes: SLC7A2 or SLC38A4 or SLC7A1 or SLC7A3
   Evidence: PMID 17466261, 7718542, 10049700, 10072483, 10391915, 10574970, 11004451, 11311135, 11389679, 11557028, 11564694, 11742812, 11827462, 12117417, 12824232, 14574404, 14770310, 7690540, 9751058, 9759917, 12883891, 16288981, 1904693, 4424190, 6432599, 9868191, 15465786, 16082501

653. HMR_5578
   arginine [cytosol] + lysine [extracellular] ⇌ arginine [extracellular] + lysine [cytosol]
   Genes: SLC7A6 or SLC7A5 or SLC3A2
   Evidence: PMID 14770309, 14770310

654. HMR_5582
   arginine [cytosol] + ornithine [extracellular] ⇌ arginine [extracellular] + ornithine [cytosol]
   Genes: SLC7A6 or SLC7A5
   Evidence: PMID 14770309, 14770310

655. HMR_5583
   arginine [cytosol] + histidine [extracellular] ⇌ arginine [extracellular] + histidine [cytosol]
   Genes: SLC7A6 or SLC7A5
   Evidence: PMID 14770309, 14770310

656. HMR_5584
   arginine [cytosol] + citrulline [extracellular] ⇌ arginine [extracellular] + citrulline [cytosol]
   Genes: SLC7A6 or SLC7A5
   Evidence: PMID 14770309, 14770310

657. HMR_5923
   arginine [extracellular] + glycine [cytosol] → arginine [cytosol] + glycine [extracellular]
   Genes: SLC7A9 or SLC7A6 or SLC3A1
   Evidence: PMID 14770309, 14770310

658. HMR_5828
   arginine [cytosol] + glycine [extracellular] + Na+ [extracellular] → arginine [extracellular] + glycine [cytosol] + Na+ [cytosol]
   Genes: SLC7A6
   Evidence: PMID 14770309, 14770310

659. HMR_5925
   arginine [extracellular] + glutamine [cytosol] → arginine [cytosol] + glutamine [extracellular]
   Genes: SLC7A9 or SLC7A6 or SLC3A1
   Evidence: PMID 14770309, 14770310